Histidine metabolism in Saccharomyces cerevisiae S288C
Subsystem of Results_151012_glucose_0.25_iMM904_NADcorrected_1127_FTHFLm_YPD (tlawrence3/Tasmanian-Devil), a genome-scale metabolic model of Saccharomyces cerevisiae S288C. It holds 10 reactions and 12 genes.
The model file names no subsystems; reactions are grouped by the subsystem or pathway that their identifiers have in BiGG, VMH, KEGG or MetaCyc, so a group may be only a fragment of its pathway.

reaction | equation | compartment | EC | gene rule | PMID
Allantoate amidinohydrolase  reversible | Allantoate + H2O <-> Ureidoglycolate + Urea | cytosol | 3.5.3.4 | DAL2 [YIR029W] | -
Imidazole-glycerol-3-phosphate synthase | L_Glutamine + 5 5 phospho 1 deoxyribulos 1 ylamino methylideneamino 1 5 phosphoribosyl imidazole 4 carboxamide -> 5 Amino 1 5 Phospho D ribosyl imidazole 4 carboxamide + D erythro 1 Imidazol 4 yl glycerol 3 phosphate + L_Glutamate + H | cytosol | 2.4.2.-, 4.1.3.-, 4.3.2. | HIS7 [YBR248C] | -
Imidazoleglycerol-phosphate dehydratase | D erythro 1 Imidazol 4 yl glycerol 3 phosphate -> H2O + 3 Imidazol 4 yl 2 oxopropyl phosphate | cytosol | 4.2.1.19 | HIS3 [YOR202W] | -
Histidinol-phosphate transaminase | L_Glutamate + 3 Imidazol 4 yl 2 oxopropyl phosphate -> 2_Oxoglutarate + L Histidinol phosphate | cytosol | 2.6.1.9 | HIS5 [YIL116W] | -
Histidinol-phosphatase | H2O + L Histidinol phosphate -> L_Histidinol + Phosphate | cytosol | 3.1.3.15 | HIS2 [YFR025C] | -
Histidinol dehydrogenase | H2O + L_Histidinol + 2 NAD+ -> 3 H + L_Histidine + 2 Nicotinamide adenine dinucleotide reduced | cytosol | 1.1.1.23 | HIS4 [YCL030C] | -
Phosphoribosylpyrophosphate synthetase | ATP + alpha D Ribose 5 phosphate <-> AMP + H + 5 Phospho alpha D ribose 1 diphosphate | cytosol | 2.7.6.1 | PRS2 [YER099C] or PRS5 [YOL061W] or PRS4 [YBL068W] or PRS3 [YHL011C] or PRS1 [YKL181W] | -
ATP phosphoribosyltransferase | ATP + 5 Phospho alpha D ribose 1 diphosphate -> Diphosphate + 1 5 Phosphoribosyl ATP | cytosol | 2.4.2.17 | HIS1 [YER055C] | -
Phosphoribosyl-ATP pyrophosphatase | H2O + 1 5 Phosphoribosyl ATP -> H + Diphosphate + 1 5 Phosphoribosyl AMP | cytosol | 3.6.1.31 | HIS4 [YCL030C] | -
Phosphoribosyl-AMP cyclohydrolase | H2O + 1 5 Phosphoribosyl AMP -> 1 5 Phosphoribosyl 5 5 phosphoribosylamino methylideneaminoimidazole 4 carboxamide | cytosol | 3.5.4.19 | HIS4 [YCL030C] | -

Genes: DAL2, HIS1, HIS4, HIS2, HIS5, HIS7, HIS3, PRS2, PRS5, PRS4, PRS3, PRS1